Inositol phosphate metabolism in Bradyrhizobium japonicum (strain USDA 110)
Subsystem of Path2Models BMID000000140454, a genome-scale metabolic model of Bradyrhizobium japonicum (strain USDA 110). It holds 7 reactions and 11 genes.
The model assigns no subsystems; reactions are grouped by the KEGG pathway of their KEGG reaction, so a group may be only a fragment of its pathway. Arrows are two-way because the pipeline did not curate directions.

1. D-glyceraldehyde-3-phosphate aldose-ketose-isomerase (MNXR5115_i), EC 5.3.1.1
   glycerone phosphate <-> D-glyceraldehyde 3-phosphate  (intracellular)
   Genes: bll4807 or MetaCyc_GJEJ_4840_MONOMER

2. 1D-myo-Inositol 4-phosphate phosphohydrolase (MNXR3547_i), EC 3.1.3.25
   H2O + 1D-myo-inositol 4-phosphate(2-) <-> myo-inositol + phosphate  (intracellular)
   Genes: bll1517 or bll7518 or blr7731

3. 1D-myo-Inositol 3-phosphate phosphohydrolase (MNXR3546_i), EC 3.1.3.25
   H2O + 1D-myo-inositol 3-phosphate(2-) <-> myo-inositol + phosphate  (intracellular)
   Genes: bll1517 or bll7518 or blr7731 or MetaCyc_GJEJ_2211_MONOMER or MetaCyc_GJEJ_7573_MONOMER or MetaCyc_GJEJ_7787_MONOMER

4. 1D-myo-Inositol 1-phosphate phosphohydrolase (MNXR3542_i), EC 3.1.3.25
   H2O + 1D-myo-inositol 1-phosphate(2-) <-> myo-inositol + phosphate  (intracellular)
   Genes: bll1517 or bll7518 or blr7731 or MetaCyc_GJEJ_2211_MONOMER or MetaCyc_GJEJ_7573_MONOMER or MetaCyc_GJEJ_7787_MONOMER

5. 1D-myo-inositol-3-phosphate lyase (isomerizing) (MNXR60386_i), EC 5.5.1.4
   beta-D-glucose 6-phosphate(2-) <-> 1D-myo-inositol 3-phosphate(2-)  (intracellular)

6. 3-Oxopropanoate:NAD+ oxidoreductase (decarboxylating, CoA-acetylating) (MNXR3607_i), EC 1.2.1.-, 1.2.1.18, 1.2.1.27
   CoA + 3-oxopropanoate + NAD(+) <-> NADH(2-) + CO(2) + acetyl-CoA(4-)  (intracellular)
   Genes: blr3954 or MetaCyc_GJEJ_3979_MONOMER

7. 3-Oxopropanoate:NADP+ oxidoreductase (decarboxylating, CoA-acetylating) (MNXR5704_i), EC 1.2.1.-, 1.2.1.18
   CO(2) + acetyl-CoA(4-) + NADPH <-> CoA + 3-oxopropanoate + NADP(+)  (intracellular)
   Genes: blr3954 or MetaCyc_GJEJ_2194_MONOMER

Genes: bll4807, MetaCyc_GJEJ_4840_MONOMER, blr3954, MetaCyc_GJEJ_3979_MONOMER, MetaCyc_GJEJ_2194_MONOMER, bll1517, bll7518, blr7731, MetaCyc_GJEJ_2211_MONOMER, MetaCyc_GJEJ_7573_MONOMER, MetaCyc_GJEJ_7787_MONOMER